Phosphatidylcholine Biosynthesis PC(24:1(15Z)/24:0) (SMP0166826, PW168495)

Organism: Rattus norvegicus
Category: Metabolite Pathway / Metabolic
Propagated by homology from PW015925

Summary:
Phosphatidylcholines (PC) are a class of phospholipids that incorporate a phosphocholine headgroup into a diacylglycerol backbone. They are the most abundant phospholipid in eukaryotic cell membranes and has both structural and signalling roles. In eukaryotes, there exist two phosphatidylcholine biosynthesis pathways: the Kennedy pathway and the methylation pathway. The Kennedy pathway begins with the direct phosphorylation of free choline into phosphocholine followed by conversion into CDP-choline and subsequently phosphatidylcholine. It is the major synthesis route in animals. The methylation pathway involves the 3 successive methylations of phosphatidylethanolamine to form phosphatidylcholine. The first reaction of the Kennedy pathway involves the cytosol-localized enzyme choline/ethanolamine kinase catalyzing the conversion of choline into phosphocholine. Second, choline-phosphate cytidylyltransferase, localized to the endoplasmic reticulum membrane, catalyzes the conversion of phosphocholine to CDP-choline. Last, choline/ethanolaminephosphotransferase catalyzes phosphatidylcholine biosynthesis from CDP-choline. It requires either magnesium or manganese ions as cofactors. A parallel Kennedy pathway forms phosphatidylethanolamine from ethanolamine - the only difference being a different enzyme, ethanolamine-phosphate cytidylyltransferase, catalyzing the second step. Phosphatidylethanolamine is also synthesized from phosphatidylserine in the mitochondrial membrane by phosphatidylserine decarboxylase. Phosphatidylethanolamine funnels into the methylation pathway in which phosphatidylethanolamine N-methyltransferase (PEMT) then catalyzes three sequential N-methylation steps to convert phosphatidylethanolamine to phosphatidylcholine. PEMT uses S-adenosyl-L-methionine as a methyl donor.

Reactions among these elements:
1. Ethanolamine + Adenosine triphosphate => O-Phosphoethanolamine + Adenosine diphosphate + Hydrogen Ion; catalyst: Choline/ethanolamine kinase (Chka)
2. Cytidine triphosphate + O-Phosphoethanolamine => Pyrophosphate + CDP-ethanolamine; catalyst: Ethanolamine-phosphate cytidylyltransferase (Pcyt2)
3. CDP-ethanolamine + DG(24:1(15Z)/24:0/0:0) => Cytidine monophosphate + PE(24:1(15Z)/24:0); catalyst: Choline/ethanolaminephosphotransferase
4. S-Adenosylmethionine + PE(24:1(15Z)/24:0) => S-Adenosylhomocysteine + PE-NMe(24:1(15Z)/24:0); catalyst: Phosphatidylethanolamine N-methyltransferase
5. PE-NMe(24:1(15Z)/24:0) + S-Adenosylmethionine => PE-NMe2(24:1(15Z)/24:0) + S-Adenosylhomocysteine; catalyst: Phosphatidylethanolamine N-methyltransferase
6. S-Adenosylmethionine + PE-NMe2(24:1(15Z)/24:0) => S-Adenosylhomocysteine + PC(24:1(15Z)/24:0); catalyst: Phosphatidylethanolamine N-methyltransferase
7. Choline + Adenosine triphosphate => Phosphorylcholine + Adenosine diphosphate; catalyst: Choline/ethanolamine kinase (Chka)
8. Phosphorylcholine + Cytidine triphosphate + Hydrogen Ion => CDP-Choline + Pyrophosphate; catalyst: Choline-phosphate cytidylyltransferase (Pcyt1a)
9. CDP-Choline + DG(24:1(15Z)/24:0/0:0) => Cytidine monophosphate + Hydrogen Ion + PC(24:1(15Z)/24:0); catalyst: Choline/ethanolaminephosphotransferase
10. Phosphorylcholine => CDP-Choline; catalyst: Choline-phosphate cytidylyltransferase A (Pcyt2)
11. PS(24:1(15Z)/24:0) => PE(24:1(15Z)/24:0) + Carbon dioxide; catalyst: Phosphatidylserine decarboxylase

Proteins:
Ethanolamine-phosphate cytidylyltransferase (Pcyt2, Q6AZ30); Ethanolamine-phosphate cytidylyltransferase (Pcyt2, O88637); Phosphatidylethanolamine N-methyltransferase (Pemt, Q08388); Phosphatidylethanolamine N-methyltransferase (Pemt, Q5BK89); Choline-phosphate cytidylyltransferase; Choline/ethanolamine kinase; Choline/EthanolaminePhosphoTransferase

Genes in the diagram:
Pcyt1b, Etnk2, Selenoi, Pisd

Metabolites:
Adenosine diphosphate; Adenosine triphosphate; Carbon dioxide; CDP-Choline; CDP-ethanolamine; Choline; Cytidine monophosphate; Cytidine triphosphate; DG(24:1(15Z)/24:0/0:0); Ethanolamine; Hydrogen Ion; O-Phosphoethanolamine; PC(24:1(15Z)/24:0); PE(24:1(15Z)/24:0); PE-NMe(24:1(15Z)/24:0); PE-NMe2(24:1(15Z)/24:0); Phosphorylcholine; PS(24:1(15Z)/24:0); Pyrophosphate; S-Adenosylhomocysteine; S-Adenosylmethionine

References:
PMID 10493918, PMID 15489334, PMID 22673903, PMID 15057822, PMID 15632090